292.416 (emmamglass/ProbioticsAndWomensHealth): Nicotinate and nicotinamide metabolism
Organism: Burkholderia cepacia
26 reactions and 57 genes.
The model file names no subsystems; reactions are grouped by the subsystem or pathway that their identifiers have in BiGG, VMH, KEGG or MetaCyc, so a group may be only a fragment of its pathway.
Gene identifiers with a prefix, such as bcep:APZ15_07305, appear to be sequence matches in KEGG and can belong to other species.

- ATP + NAD ⇌ NADP + ADP + H+ in the cytosol. Rxnbwi-19.X (EC 2.7.1.23), encoded by bcep:APZ15_07305 or reh:H16_B0143.
- NAD + NADPH ⇌ NADH + NADP in the cytosol. Nad(P)(+) Transhydrogenase (B-Specific) (EC 1.6.1.1, 1.6.1.2, 1.6.1.3), encoded by bcep:APZ15_35240 or bcep:APZ15_07090 or bcep:APZ15_35235 or bcep:APZ15_07095 or bcep:APZ15_07085.
- NADP + L-Aspartate ⇌ NADPH + H+ + Iminoaspartate in the cytosol. L-aspartate:NADP+ oxidoreductase (deaminating) (EC 1.4.1.21), encoded by ldn:H9L06_04415 or bcep:APZ15_29505.
- Iminoaspartate + Glycerone-phosphate → Quinolinate + 2 H2O + Phosphate + H+ in the cytosol. Quinolinate Synthase (EC 2.5.1.72), encoded by bceo:I35_2577 or saga:M5M_19155.
- NAD + L-Aspartate ⇌ NADH + H+ + Iminoaspartate in the cytosol. L-aspartate:NAD+ oxidoreductase (deaminating) (EC 1.4.1.21), encoded by ldn:H9L06_04415 or bcep:APZ15_29505.
- H2O + NAD → AMP + 2 H+ + Nicotinamide ribonucleotide in the cytosol. NAD diphosphatase (EC 3.6.1.22, 3.6.1.9), encoded by mpa:MAP_3299c or bcep:APZ15_10895 or carg:RSJ17_01030 or fba:FIC_00164.
- Nicotinamide ribonucleotide + H2O ⇌ Nicotinate ribonucleotide + NH3 in the cytosol. Nicotinamide-D-ribonucleotide amidohydrolase (EC 3.5.1.42), encoded by bcep:APZ15_06695 or pace:A6070_03310.
- H2O + Nicotinate ribonucleotide → Nicotinate D-ribonucleoside + Phosphate in the cytosol. Nicotinate D-ribonucleotide phosphohydrolase (EC 3.1.3.5), encoded by bcep:APZ15_14070 or hip:CGSHiEE_04680 or ppoy:RE92_06280 or ase:ACPL_680 or bih:BIP78_1623 or bcep:APZ15_26100 or bln:Blon_2163 or actn:L083_1198.
- H2O + Deamido-NAD ⇌ AMP + 2 H+ + Nicotinate ribonucleotide in the cytosol. Deamino-NAD+ nucleotidohydrolase (EC 3.6.1.22, 3.6.1.9), encoded by mpa:MAP_3299c or bcep:APZ15_10895 or carg:RSJ17_01030 or fba:FIC_00164.
- ATP + Nicotinate ribonucleotide → PPi + Deamido-NAD in the cytosol. Atp:Nicotinamide-Nucleotide Adenylyltransferase, Nucleus (EC 2.7.7.1, 2.7.7.18), encoded by bcn:Bcen_1685 or bcep:APZ15_28535 or gdj:Gdia_1083 or ttm:Tthe_1143 or ssan:NX02_26605.
- Deamido-NAD + H2O + ATP + L-Glutamine → NAD + PPi + AMP + L-Glutamate + 2 H+ in the cytosol. Nad(+) Synthase (Glutamine-Hydrolysing) (EC 6.3.5.1), encoded by lhk:LHK_01269 or bcep:APZ15_17355.
- ATP + NH3 + Deamido-NAD → NAD + PPi + AMP + 2 H+ in the cytosol. Nad(+) Synthetase (EC 6.3.1.5, 6.3.5.1), encoded by bcep:APZ15_22910.
- PPi + Nicotinate ribonucleotide ⇌ PRPP + Niacin in the cytosol. Nicotinate Phosphoribosyltransferase (EC 2.4.2.11), encoded by aaxa:NCTC10138_01451 or bcep:APZ15_09210 or bmj:BMULJ_05598.
- PRPP + Nicotinamide → PPi + Nicotinamide ribonucleotide in the cytosol. Nicotinamide-D-Ribonucleotide:Diphosphate Phospho-Alpha-D-Ribosyltransferase (EC 2.4.2.12), encoded by bcep:APZ15_28540.
- H2O + Nicotinamide ribonucleotide ⇌ N-Ribosylnicotinamide + Phosphate in the cytosol. Nicotinamide ribonucleotide phosphohydrolase (EC 3.1.3.5), encoded by bcep:APZ15_14070 or hip:CGSHiEE_04680 or ppoy:RE92_06280 or ase:ACPL_680 or bih:BIP78_1623 or bcep:APZ15_26100 or bln:Blon_2163 or actn:L083_1198.
- H2O + N-Ribosylnicotinamide → beta-D-Ribofuranose + H+ + Nicotinamide in the cytosol. N-ribosylnicotinamide ribohydrolase (EC 3.2.2.-, 3.2.2.1), encoded by bcep:APZ15_22840.
- Nicotinamide + H2O ⇌ Niacin + NH3 in the cytosol. Nicotinamidase (EC 3.5.1.19, 3.5.1.4), encoded by bcep:APZ15_14470 or tlt:OCC_10179.
- 2 Ferricytochrome + H2O + Niacin ⇌ 2 Ferrocytochrome + 6-Hydroxynicotinate + 2 H+ in the cytosol. nicotinate:cytochrome 6-oxidoreductase (hydroxylating) (EC 1.17.2.1), encoded by azm:DM194_20115 or bfz:BAU07_08025 or bcep:APZ15_36005 or bfz:BAU07_08020 or mee:DA075_03465 or ote:Oter_3127 or bcep:APZ15_36000 or sus:Acid_4799.
- H2O + NADP + Niacin ⇌ NADPH + H+ + 6-Hydroxynicotinate in the cytosol. nicotinate:NADP+ 6-oxidoreductase (hydroxylating) (EC 1.17.1.5), encoded by upi:EJG51_001725.
- NADH + O2 + 2 H+ + 6-Hydroxynicotinate → 2,5-Dihydroxypyridine + H2O + NAD + CO2 in the cytosol. 6-hydroxynicotinate 3-monooxygenase (EC 1.14.13.114), encoded by bcep:APZ15_32845.
- ATP + Nicotinamide ribonucleotide ⇌ NAD + PPi in the cytosol. Atp:Nicotinamide-Nucleotide Adenylyltransferase, Nucleus (EC 2.7.7.1, 2.7.7.18), encoded by bcn:Bcen_1685 or bcep:APZ15_28535 or gdj:Gdia_1083 or ttm:Tthe_1143 or ssan:NX02_26605.
- Maleate + NH3 ⇌ Maleamate + H2O in the cytosol. Maleamate Amidohydrolase (EC 3.5.1.107), encoded by bac:BamMC406_4889 or noh:G5V57_02400.
- Methylitaconate ⇌ Dimethylmaleic acid in the cytosol. Methylitaconate delta2-delta3-isomerase (EC 5.3.3.6), encoded by dku:Desku_3124.
- O2 + L-Aspartate → H2O2 + Iminoaspartate in the cytosol. L-Aspartate Oxidase (EC 1.4.3.16), encoded by bcep:APZ15_00435.
- 2,6-Dihydroxypseudooxynicotine + H2O ⇌ 4-Methylaminobutyrate + H+ + 2,6-Dihydroxypyridine in the cytosol. 2,6-dihydroxypseudooxynicotinehydrolase (EC 3.7.1.-, 3.7.1.19), encoded by rop:ROP_27470.
- 2,6-Dihydroxypyridine + NADH + O2 + H+ → 2,3,6-Trihydroxypyridine + H2O + NAD in the cytosol. 2,6-dihydroxypyridine,NADH:oxygen oxidoreductase (3-hydroxylating) (EC 1.14.13.10), encoded by mauu:NCTC10437_05530 or bsd:BLASA_1457.